Amino sugar and nucleotide sugar metabolism in an organism or community that the file does not name
Subsystem of Pseudomonas_E_sp__S8_bc07__testmultiplegenomes_RAST_fbamodel_SEED_model (TheMEMOLab/SalmonMicrobialGenomeAtlas_SMGA), a genome-scale metabolic model of an organism or community that the file does not name. It holds 16 reactions and 17 genes.
The model file names no subsystems; reactions are grouped by the subsystem or pathway that their identifiers have in BiGG, VMH, KEGG or MetaCyc, so a group may be only a fragment of its pathway.

1. CDPglucose 4,6-hydro-lyase (rxn01750_c0), EC 4.2.1.45
   CDP-glucose -> H2O + CDP-4-dehydro-6-deoxy-D-glucose  (cytosol_0)
   Genes: Pseudomonas_E_sp._S8_bc07__testmultiplegenomes.RAST.CDS.2733

2. N-Acetyl-D-glucosamine-6-phosphate amidohydrolase (rxn01484_c0), EC 3.5.1.25
   H2O + N-Acetyl-D-glucosamine 6-phosphate <-> Acetate + D-Glucosamine phosphate  (cytosol_0)
   Genes: Pseudomonas_E_sp._S8_bc07__testmultiplegenomes.RAST.CDS.3324

3. D glucosamine 6 phosphate aminohydrolase ketol isomerizing (rxn00552_c0), EC 3.5.99.6
   H2O + D-Glucosamine phosphate -> NH3 + D-fructose-6-phosphate  (cytosol_0)
   Genes: Pseudomonas_E_sp._S8_bc07__testmultiplegenomes.RAST.CDS.3326 or Pseudomonas_E_sp._S8_bc07__testmultiplegenomes.RAST.CDS.3325

4. D-Glucosamine 1-phosphate 1,6-phosphomutase (rxn01485_c0), EC 5.4.2.10
   D-Glucosamine1-phosphate <-> D-Glucosamine phosphate  (cytosol_0)
   Genes: Pseudomonas_E_sp._S8_bc07__testmultiplegenomes.RAST.CDS.3591

5. UDP-N-acetylmuramate:NADP+ oxidoreductase (rxn02285_c0), EC 1.1.1.158, 1.3.1.98
   NADP + UDP-MurNAc <-> NADPH + H+ + UDP-N-acetylglucosamine enolpyruvate  (cytosol_0)
   Genes: Pseudomonas_E_sp._S8_bc07__testmultiplegenomes.RAST.CDS.6449

6. chitobiose N acetylglucosaminohydrolase (rxn00016_c0), EC 3.2.1.52
   H2O + Chitobiose -> 2 N-Acetyl-D-glucosamine  (cytosol_0)
   Genes: Pseudomonas_E_sp._S8_bc07__testmultiplegenomes.RAST.CDS.6827

7. N acetyl D glucosamine 2 epimerase (rxn00897_c0), EC 2.7.1.59, 5.1.3.8
   N-Acetyl-D-glucosamine <-> N-Acetyl-D-mannosamine  (cytosol_0)
   Genes: Pseudomonas_E_sp._S8_bc07__testmultiplegenomes.RAST.CDS.6096

8. rxn07473 (rxn07473_c0), EC 1.1.1.305
   NAD + UDPglucuronate -> NADH + CO2 + UDP-L-Ara4O  (cytosol_0)
   Genes: Pseudomonas_E_sp._S8_bc07__testmultiplegenomes.RAST.CDS.1155 or Pseudomonas_E_sp._S8_bc07__testmultiplegenomes.RAST.CDS.1156 or Pseudomonas_E_sp._S8_bc07__testmultiplegenomes.RAST.CDS.1157

9. rxn07474 (rxn07474_c0), EC 2.6.1.87, 2.6.1.92
   L-Glutamate + UDP-L-Ara4O <-> 2-Oxoglutarate + UDP-L-Ara4N  (cytosol_0)
   Genes: Pseudomonas_E_sp._S8_bc07__testmultiplegenomes.RAST.CDS.1153 or Pseudomonas_E_sp._S8_bc07__testmultiplegenomes.RAST.CDS.1152

10. rxn07475 (rxn07475_c0), EC 2.1.2.13
   10-Formyltetrahydrofolate + UDP-L-Ara4N <-> H+ + Tetrahydrofolate + UDP-L-Ara4FN  (cytosol_0)
   Genes: Pseudomonas_E_sp._S8_bc07__testmultiplegenomes.RAST.CDS.1157 or Pseudomonas_E_sp._S8_bc07__testmultiplegenomes.RAST.CDS.1155 or Pseudomonas_E_sp._S8_bc07__testmultiplegenomes.RAST.CDS.1156

11. Acetyl-CoA:D-glucosamine-1-phosphate N-acetyltransferase (rxn03638_c0), EC 2.3.1.157
   Acetyl-CoA + D-Glucosamine1-phosphate -> CoA + H+ + N-Acetyl-D-glucosamine1-phosphate  (cytosol_0)
   Genes: Pseudomonas_E_sp._S8_bc07__testmultiplegenomes.RAST.CDS.4484 and Pseudomonas_E_sp._S8_bc07__testmultiplegenomes.RAST.CDS.4484

12. UTP:N-acetyl-alpha-D-glucosamine-1-phosphate uridylyltransferase (rxn00293_c0), EC 2.7.7.23
   UTP + N-Acetyl-D-glucosamine1-phosphate -> PPi + UDP-N-acetylglucosamine  (cytosol_0)
   Genes: Pseudomonas_E_sp._S8_bc07__testmultiplegenomes.RAST.CDS.4484 and Pseudomonas_E_sp._S8_bc07__testmultiplegenomes.RAST.CDS.4484

13. UDP-N-acetyl-D-glucosamine 2-epimerase (rxn00292_c0), EC 3.2.1.183, 5.1.3.14
   H2O + UDP-N-acetylglucosamine -> UDP + N-Acetyl-D-mannosamine  (cytosol_0)
   Genes: Pseudomonas_E_sp._S8_bc07__testmultiplegenomes.RAST.CDS.1892

14. UDP-N-acetyl-D-glucosamine 2-epimerase (rxn00297_c0), EC 5.1.3.14
   UDP-N-acetylglucosamine <-> UDP-N-acetyl-D-mannosamine  (cytosol_0)
   Genes: Pseudomonas_E_sp._S8_bc07__testmultiplegenomes.RAST.CDS.1892

15. UDP-N-acetyl-D-mannosamine:NAD+ 1-oxidoreductase (rxn02377_c0), EC 1.1.1.-, 1.1.1.336
   H2O + 2 NAD + UDP-N-acetyl-D-mannosamine <-> 2 NADH + 3 H+ + UDP-N-acetyl-D-mannosaminouronate  (cytosol_0)
   Genes: Pseudomonas_E_sp._S8_bc07__testmultiplegenomes.RAST.CDS.1891

16. Phosphoenolpyruvate UDP N acetyl D glucosamine 1 carboxyvinyl transferase (rxn00461_c0), EC 2.5.1.7
   UDP-N-acetylglucosamine + Phosphoenolpyruvate -> Phosphate + UDP-N-acetylglucosamine enolpyruvate  (cytosol_0)
   Genes: Pseudomonas_E_sp._S8_bc07__testmultiplegenomes.RAST.CDS.3487

Genes: Pseudomonas_E_sp._S8_bc07__testmultiplegenomes.RAST.CDS.2733, Pseudomonas_E_sp._S8_bc07__testmultiplegenomes.RAST.CDS.1153, Pseudomonas_E_sp._S8_bc07__testmultiplegenomes.RAST.CDS.1152, Pseudomonas_E_sp._S8_bc07__testmultiplegenomes.RAST.CDS.1892, Pseudomonas_E_sp._S8_bc07__testmultiplegenomes.RAST.CDS.3324, Pseudomonas_E_sp._S8_bc07__testmultiplegenomes.RAST.CDS.1891, Pseudomonas_E_sp._S8_bc07__testmultiplegenomes.RAST.CDS.3326, Pseudomonas_E_sp._S8_bc07__testmultiplegenomes.RAST.CDS.3325, Pseudomonas_E_sp._S8_bc07__testmultiplegenomes.RAST.CDS.6449, Pseudomonas_E_sp._S8_bc07__testmultiplegenomes.RAST.CDS.3487, Pseudomonas_E_sp._S8_bc07__testmultiplegenomes.RAST.CDS.6827, Pseudomonas_E_sp._S8_bc07__testmultiplegenomes.RAST.CDS.1155, Pseudomonas_E_sp._S8_bc07__testmultiplegenomes.RAST.CDS.1156, Pseudomonas_E_sp._S8_bc07__testmultiplegenomes.RAST.CDS.1157, Pseudomonas_E_sp._S8_bc07__testmultiplegenomes.RAST.CDS.4484, Pseudomonas_E_sp._S8_bc07__testmultiplegenomes.RAST.CDS.6096, Pseudomonas_E_sp._S8_bc07__testmultiplegenomes.RAST.CDS.3591